One subsystem of AGORA2 Salmonella enterica subsp enterica serovar Muenchen str 08 1125, a genome-scale metabolic model of Salmonella enterica subsp enterica serovar Muenchen str 08 1125, version 2.01: 84 reactions and 70 genes.

- 2,3-cyclic UMP(1-) + H2O → 3-UMP(2-) + H+ in the cytosol. 2,3-Cyclic UMP 3-nucleotidohydrolase (EC 3.1.4.16), encoded by L098_RS25645 or L098_RS03895 or WP_000589384.1.
- 2,3-Cyclic CMP + H2O → 3-cmp + H+ in the cytosol. 2,3-Cyclic CMP 3-nucleotidohydrolase (EC 3.1.4.16), encoded by WP_000589384.1 or L098_RS25645 or L098_RS03895.
- 2,3-Cyclic AMP + H2O → 3-AMP(2-) + H+ in the cytosol. 2,3-Cyclic AMP 3-nucleotidohydrolase (EC 3.1.4.16), encoded by L098_RS03895 or L098_RS25645 or WP_000589384.1.
- 2,3-Cyclic GMP + H2O → 3-GMP + H+ in the cytosol. 2,3-Cyclic GMP 3-nucleotidohydrolase (EC 3.1.4.16), encoded by WP_000589384.1 or L098_RS03895 or L098_RS25645.
- AMP + ATP ⇌ 2 ADP in the cytosol. Adenylate Kinase (EC 2.7.4.3), encoded by 1328334.3.957_17.peg.
- AMP + GTP ⇌ ADP + GDP in the cytosol. Adentylate Kinase (GTP) (EC 2.7.4.10, 2.7.4.4), encoded by 1328334.3.957_17.peg.
- ATP → 3,5-cyclic AMP(1-) + Diphosphate in the cytosol. Adenylate Cyclase (EC 4.6.1.1), encoded by (L098_RS05000 or WP_000281718.1 or L098_RS24485) or (L098_RS05000 or WP_000281718.1 or L098_RS24485).
- 3,5-cyclic AMP(1-) + H2O → AMP + H+ in the cytosol. 3, 5-Cyclic-Nucleotide Phosphodiesterase (EC 3.1.4.17, 3.1.4.53), encoded by L098_RS24580.
- ADPribose + H2O → AMP + 2 H+ + alpha-D-Ribose 5-phosphate in the cytosol. ADPribose Diphosphatase (EC 3.6.1.13), encoded by L098_RS24570.
- AMP + H2O → Adenine + alpha-D-Ribose 5-phosphate in the cytosol. AMP nucleosidase (EC 3.2.2.4), encoded by WP_000428191.1 or L098_RS21210.
- Adenosine + phosphate ⇌ Adenine + alpha-D-Ribose 1-phosphate in the cytosol. Purine-Nucleoside Phosphorylase (Adenosine) (EC 2.4.2.1), encoded by L098_RS03060 or L098_RS09260 or (WP_001119755.1 or WP_000224870.1).
- phosphate + xanthosine ⇌ alpha-D-Ribose 1-phosphate + Xanthine in the cytosol. Purine-Nucleoside Phosphorylase (Xanthosine) (EC 2.4.2.-, 2.4.2.1), encoded by L098_RS03060 or L098_RS09260 or (WP_001119755.1 or WP_000224870.1).
- P(1),P(4)-bis(5-adenosyl) tetraphosphate(4-) + H2O → 2 ADP + 2 H+ in the cytosol. Ap4A hydrolase (EC 3.6.1.41), encoded by L098_RS23295.
- H2O + adenosine 3,5-bismonophosphate(4-) → AMP + phosphate in the cytosol. 3, 5-Bisphosphate Nucleotidase (EC 3.1.3.7, 3.1.3.97), encoded by L098_RS03890.
- 3,5-Cyclic nucleotide + H2O ⇌ Nucleoside 5-phosphate in the cytosol. 3,5-Cyclic-nucleotide 5-nucleotidohydrolase, encoded by L098_RS24580.
- ATP + Cytidine → ADP + CMP + H+ in the cytosol. ATPcytidine 5-Phosphotransferase (EC 2.7.1.213, 2.7.1.48), encoded by L098_RS21790 or WP_000132082.1 or (WP_021294469.1 or L098_RS11720).
- Cytidine + GTP → CMP + GDP + H+ in the cytosol. cytidine kinase (GTP) (EC 2.7.1.213, 2.7.1.48), encoded by L098_RS21790 or WP_000132082.1 or (WP_021294469.1 or L098_RS11720).
- ATP + CMP ⇌ ADP + CDP in the cytosol. Cytidylate Kinase (CMP) (EC 2.7.4.14, 2.7.4.25), encoded by WP_021294190.1 or L098_RS14255.
- AMP + CTP ⇌ ADP + CDP in the cytosol. adenylate kinase (CTP), encoded by 1328334.3.957_17.peg.
- ATP + CDP ⇌ ADP + CTP in the cytosol. Nucleoside-Diphosphate Kinase (ATP:CDP) (EC 2.7.4.6), encoded by L098_RS04270 or WP_000963846.1.
- CTP + H2O + H+ → Ammonium + UTP in the cytosol. dCTP deaminase (EC 3.5.4.13), encoded by L098_RS21785 or WP_001234783.1.
- ATP + Ammonium + UTP → ADP + CTP + 2 H+ + phosphate in the cytosol. CTP Synthase (NH3) (EC 6.3.4.2), encoded by L098_RS11575 or (L098_RS23995 or WP_000207657.1).
- CTP + Reduced thioredoxin → dCTP + H2O + Oxidized thioredoxin in the cytosol. ribonucleoside-triphosphate reductase (CTP) (EC 1.17.4.2), encoded by L098_RS03655.
- AMP + dCTP ⇌ ADP + dCDP in the cytosol. adenylate kinase (dCTP), encoded by 1328334.3.957_17.peg.
- ATP + dCMP ⇌ ADP + dCDP in the cytosol. Cytidylate Kinase (dCMP) (EC 2.7.4.13, 2.7.4.14, 2.7.4.25), encoded by WP_021294190.1 or L098_RS14255.
- ATP + dCDP ⇌ ADP + dCTP in the cytosol. Nucleoside-Diphosphate Kinase (ATP:dCDP) (EC 2.7.4.6), encoded by L098_RS04270 or WP_000963846.1.
- dCTP + H2O + H+ → dUTP + Ammonium in the cytosol. dCTP deaminase (EC 3.5.4.13), encoded by L098_RS21785 or WP_001234783.1.
- AMP + dUTP ⇌ ADP + dUDP in the cytosol. adenylate kinase (dUTP), encoded by 1328334.3.957_17.peg.
- ATP + dUDP ⇌ ADP + dUTP in the cytosol. Nucleoside-Diphosphate Kinase (ATP:dUDP) (EC 2.7.4.6), encoded by L098_RS04270 or WP_000963846.1.
- ATP + dUMP ⇌ ADP + dUDP in the cytosol. ATP:dUMP Phosphotransferase (EC 3.2.1.18), encoded by (WP_000046966.1 or L098_RS17300) or WP_024153724.1.
- Cytidine + UTP → CMP + H+ + UDP in the cytosol. UTPcytidine 5-phosphotransferase (EC 2.7.1.48), encoded by L098_RS21790 or WP_000132082.1 or (WP_021294469.1 or L098_RS11720).
- ATP + UDP ⇌ ADP + UTP in the cytosol. Nucleoside-Diphosphate Kinase (ATP:UDP) (EC 2.7.4.6), encoded by 1328334.3.890_16.peg.
- Reduced thioredoxin + UTP → dUTP + H2O + Oxidized thioredoxin in the cytosol. ribonucleoside-triphosphate reductase (UTP) (EC 1.17.4.2), encoded by L098_RS03655.
- AMP + UTP ⇌ ADP + UDP in the cytosol. Uridine triphosphate:AMP phosphotransferase (EC 2.7.4.10), encoded by 1328334.3.957_17.peg.
- CDP + Reduced thioredoxin → dCDP + H2O + Oxidized thioredoxin in the cytosol. Ribonucleoside-Diphosphate Reductase (CDP) (EC 1.17.4.1), encoded by L098_RS10060 or (L098_RS10815 and L098_RS10825 and L098_RS10820) or L098_RS10065.
- ATP + dGMP ⇌ ADP + dGDP in the cytosol. Deoxyguanylate Kinase (dGMP:ATP) (EC 2.7.4.12, 2.7.4.13, 2.7.4.8), encoded by (L098_RS17300 or WP_000046966.1) or (WP_000046966.1 or L098_RS17300).
- AMP + dGTP ⇌ ADP + dGDP in the cytosol. adenylate kinase (dGTP), encoded by 1328334.3.957_17.peg.
- ATP + dGDP ⇌ ADP + dGTP in the cytosol. Nucleoside-Diphosphate Kinase (ATP:dGDP) (EC 2.7.4.6), encoded by L098_RS04270 or WP_000963846.1.
- dGTP + H2O → Deoxyguanosine + triphosphate(5-) in the cytosol. Nucleoside triphosphate tripolyhydrolase (EC 3.1.5.1), encoded by WP_000146450.1.
- AMP + triphosphate(5-) ⇌ ADP + Diphosphate in the cytosol. adenylate kinase (Inorganic triphosphate) (EC 2.7.4.3), encoded by L098_RS25715 or L098_RS04580 or WP_001220237.1.
- ATP + Deoxyuridine → ADP + dUMP + H+ in the cytosol. Deoxyuridine Kinase (ATP:Deoxyuridine) (EC 2.7.1.145, 2.7.1.21), encoded by (L098_RS12865 or WP_021294419.1) or WP_001173663.1.
- dUMP + 5,10-Methylenetetrahydrofolate → 7,8-Dihydrofolate + dTMP in the cytosol. Thymidylate Synthase (EC 2.1.1.45), encoded by 1328334.3.2440_20.peg.
- ATP + dTMP → ADP + dTDP in the cytosol. DTMP Kinase (EC 2.7.4.12, 2.7.4.13, 2.7.4.9), encoded by L098_RS15745 or WP_024153724.1.
- AMP + dTTP ⇌ ADP + dTDP in the cytosol. adenylate kinase (dTTP), encoded by 1328334.3.957_17.peg.
- ATP + dTDP ⇌ ADP + dTTP in the cytosol. Nucleoside-Diphosphate Kinase (ATP:dTDP) (EC 2.7.4.6), encoded by L098_RS04270 or WP_000963846.1.
- Deoxyuridine + phosphate ⇌ 2-Deoxy-D-ribose 1-phosphate + uracil in the cytosol. Deoxyuridine Phosphorylase (EC 2.4.2.1, 2.4.2.2, 2.4.2.3, 2.4.2.4), encoded by L098_RS03060 or (WP_000224870.1 or WP_001119755.1).
- Guanosine 3-diphosphate 5-triphosphate + H2O → H+ + phosphate + Guanosine 3,5-bis(diphosphate) in the cytosol. guanosine-5-triphosphate,3-diphosphate diphosphatase (EC 3.6.1.40), encoded by WP_001089448.1 or L098_RS05125.
- H2O + Guanosine 3,5-bis(diphosphate) → GDP + Diphosphate in the cytosol. guanosine-3,5-bis(diphosphate) 3-diphosphatase (EC 3.1.7.2), encoded by L098_RS17310 or L098_RS11620.
- H2O + Inosine → Hypoxanthine + D-ribose in the cytosol. Inosine hydrolase (EC 3.2.2.8), encoded by L098_RS02650.
- ATP + GDP ⇌ ADP + GTP in the cytosol. Nucleoside-Diphosphate Kinase (ATP:GDP) (EC 2.7.4.6), encoded by L098_RS04270 or WP_000963846.1.
- ATP + dIDP ⇌ ADP + dITP(4-) in the cytosol. Nucleoside-Diphosphate Kinase (ATP:DIDP) (EC 2.7.4.6), encoded by WP_000963846.1.
- ATP + Nucleoside phosphate ⇌ ADP + Nucleoside diphosphate in the cytosol. ATP:nucleoside-phosphate phosphotransferase, encoded by L098_RS17300 or WP_000046966.1.
- dAMP(2-) + H2O → 2-deoxyadenosine + phosphate in the cytosol. 5-Nucleotidase (dAMP) (EC 3.1.3.5, 3.1.3.89), encoded by L098_RS04610 or L098_RS02740 or L098_RS00965.
- 2-deoxyadenosine + H2O + H+ → Deoxyinosine + Ammonium in the cytosol. Deoxyadenosine Deaminase (EC 3.5.4.4), encoded by WP_000565564.1 or L098_RS14400.
- AMP + H2O → Adenosine + phosphate in the cytosol. 5-Nucleotidase (AMP) (EC 3.1.3.5), encoded by L098_RS02740 or L098_RS00965 or L098_RS04610.
- Adenosine + ATP → ADP + AMP + H+ in the cytosol. Adenosine Kinase (EC 2.7.1.20, 2.7.1.74), encoded by L098_RS23010 or WP_001270913.1.
- dGMP + H2O → Deoxyguanosine + phosphate in the cytosol. 5-Nucleotidase (dGMP) (EC 3.1.3.5, 3.1.3.89), encoded by L098_RS04610 or L098_RS02740 or L098_RS00965.
- 3,5-cyclic GMP(1-) + H2O → GMP + H+ in the cytosol. 3, 5-Cyclic-Nucleotide Phosphodiesterase (EC 3.1.4.17, 3.1.4.35), encoded by L098_RS24580.
- ATP + GMP ⇌ ADP + GDP in the cytosol. Guanylate Kinase (GMP:ATP) (EC 2.7.4.8), encoded by (L098_RS17300 or WP_000046966.1) or (WP_000046966.1 or L098_RS17300).
- dATP + GMP ⇌ dADP + GDP in the cytosol. guanylate kinase (GMPdATP) (EC 2.7.4.8), encoded by WP_000046966.1 or L098_RS17300.
- AMP + dATP ⇌ ADP + dADP in the cytosol. adenylate kinase (dATP), encoded by 1328334.3.957_17.peg.
- ATP + dADP ⇌ ADP + dATP in the cytosol. Nucleoside-Diphosphate Kinase (ATP:dADP) (EC 2.7.4.6), encoded by L098_RS04270 or WP_000963846.1.
- ATP + dAMP(2-) ⇌ ADP + dADP in the cytosol. ATP:AMP Phosphotransferase Ec:2.7.4.11, encoded by L098_RS04580 or L098_RS25715 or WP_001220237.1.
- GMP + 2 H+ + NADPH → IMP + NADP+ + Ammonium in the cytosol. GMP Reductase (EC 1.7.1.7), encoded by 1328334.3.4733.peg.
- L-aspartate + GTP + IMP → N6-(1,2-Dicarboxyethyl)-AMP + GDP + 2 H+ + phosphate in the cytosol. Adenylosuccinate Synthase (EC 6.3.4.4), encoded by 1328334.3.849.peg.
- H2O + IMP + NAD+ → H+ + NADH + Xanthosine 5-phosphate in the cytosol. IMP Dehydrogenase (EC 1.1.1.205), encoded by 1328334.3.3484_19.peg.
- ATP + L-glutamine + H2O + Xanthosine 5-phosphate → AMP + L-glutamate + GMP + 2 H+ + Diphosphate in the cytosol. GMP Synthase (EC 6.3.5.2), encoded by 1328334.3.3485_17.peg.
- GMP + H2O → Guanosine + phosphate in the cytosol. 5-Nucleotidase (GMP) (EC 3.1.3.5), encoded by L098_RS02740 or L098_RS00965 or L098_RS04610.
- Guanosine + H2O → Guanine + D-ribose in the cytosol. Guanosine ribohydrolase (EC 3.2.2.1), encoded by L098_RS02650.
- ATP + Guanosine → ADP + GMP + H+ in the cytosol. guanosine kinase (EC 2.7.1.73), encoded by L098_RS04595.
- Guanosine + H2O + H+ ⇌ Ammonium + xanthosine in the cytosol. Guanosine Aminohydrolase (EC 3.5.4.15), encoded by L098_RS21560.
- H2O + xanthosine → D-ribose + Xanthine in the cytosol. Xanthosine hydrolase (EC 3.2.2.8), encoded by L098_RS02650.
- H2O + Xanthosine 5-phosphate → phosphate + xanthosine in the cytosol. 5-Nucleotidase (XMP) (EC 3.1.3.5), encoded by L098_RS00965 or L098_RS02740 or L098_RS04610.
- ADP + Reduced thioredoxin → dADP + H2O + Oxidized thioredoxin in the cytosol. Ribonucleoside-Diphosphate Reductase (ADP) (EC 1.17.4.1), encoded by L098_RS10060 or (L098_RS10825 and L098_RS10815 and L098_RS10820) or L098_RS10065.
- GDP + Reduced thioredoxin → dGDP + H2O + Oxidized thioredoxin in the cytosol. Ribonucleoside-Diphosphate Reductase (GDP) (EC 1.17.4.1), encoded by L098_RS10060 or (L098_RS10815 and L098_RS10825 and L098_RS10820) or L098_RS10065.
- Reduced thioredoxin + UDP → dUDP + H2O + Oxidized thioredoxin in the cytosol. Ribonucleoside-Diphosphate Reductase (UDP) (EC 1.17.4.1), encoded by L098_RS10060 or (L098_RS10820 and L098_RS10825 and L098_RS10815) or L098_RS10065.
- ATP + Reduced thioredoxin → dATP + H2O + Oxidized thioredoxin in the cytosol. ribonucleoside-triphosphate reductase (ATP) (EC 1.17.4.2), encoded by L098_RS03655.
- GTP + Reduced thioredoxin → dGTP + H2O + Oxidized thioredoxin in the cytosol. ribonucleoside-triphosphate reductase (GTP) (EC 1.17.4.2), encoded by L098_RS03655.
- ATP + H+ + sulfate → 5-adenylyl sulfate(2-) + Diphosphate in the cytosol. Sulfate Adenylyltransferase (EC 2.7.7.4), encoded by 1328334.3.2361_9.peg or 1328334.3.2362_10.peg.
- 5-adenylyl sulfate(2-) + ATP → ADP + H+ + Phosphoadenosine phosphosulfate in the cytosol. Adenylyl-Sulfate Kinase (EC 2.7.1.25), encoded by 1328334.3.2360.peg.
- ATP + Thymidine → ADP + dTMP + H+ in the cytosol. Thymidine Kinase (ATP:Thymidine) (EC 2.7.1.145, 2.7.1.21), encoded by (WP_021294419.1 or L098_RS12865) or WP_001173663.1.
- ATP + UMP ⇌ ADP + UDP in the cytosol. UMP Kinase (EC 2.7.4.14, 2.7.4.22, 2.7.4.4), encoded by (WP_001220237.1 or L098_RS25715 or L098_RS04580) or (L098_RS17300 or WP_000046966.1).
- Cytidine + ITP(3-) → CMP + H+ + IDP(3-) in the cytosol. ITPcytidine 5-phosphotransferase (EC 2.7.4.14), encoded by (L098_RS14255 or WP_021294190.1) or (WP_021294469.1 or L098_RS11720).
- ATP + IDP(3-) ⇌ ADP + ITP(3-) in the cytosol. Nucleoside-Diphosphate Kinase (ATP:IDP) (EC 2.7.4.6), encoded by L098_RS04270 or WP_000963846.1.

Genes: L098_RS25645, L098_RS03895, WP_000589384.1, 1328334.3.957_17.peg, L098_RS25715, L098_RS04580, WP_001220237.1, L098_RS05000, WP_000281718.1, L098_RS24485, L098_RS23010, WP_001270913.1, L098_RS24570, 1328334.3.2360.peg, 1328334.3.849.peg, WP_000428191.1, L098_RS21210, L098_RS23295, L098_RS03890, L098_RS24580, L098_RS11575, L098_RS23995, WP_000207657.1, L098_RS21790, WP_000132082.1, WP_021294469.1, L098_RS11720, L098_RS14255, WP_021294190.1, WP_000565564.1, L098_RS14400, L098_RS21785, WP_001234783.1, L098_RS17300, WP_000046966.1, L098_RS15745, WP_024153724.1, L098_RS12865, WP_021294419.1, WP_001173663.1, L098_RS03060, WP_000224870.1, WP_001119755.1, 1328334.3.4733.peg, 1328334.3.3485_17.peg, L098_RS02650, L098_RS04595, WP_001089448.1, L098_RS05125, 1328334.3.3484_19.peg, L098_RS04270, WP_000963846.1, 1328334.3.890_16.peg, L098_RS00965, L098_RS02740, L098_RS04610, WP_000146450.1, L098_RS17310, L098_RS11620, L098_RS09260, L098_RS10060, L098_RS10825, L098_RS10815, L098_RS10820, L098_RS10065, L098_RS03655, 1328334.3.2361_9.peg, 1328334.3.2362_10.peg, 1328334.3.2440_20.peg, L098_RS21560

Subsystem: Nucleotide interconversion